Phospholipid Metabolism in Salmonella enterica subsp. enterica serovar Typhimurium str. LT2
Subsystem of salty-1119-2201-3+ (johnmay/metingear), a genome-scale metabolic model of Salmonella enterica subsp. enterica serovar Typhimurium str. LT2. It holds 6 reactions.

- 76 phosphatidylethanolamine-dihexadecanoyl-n-C160 + 14 phosphatidylethanolamine-ditetradecanoyl-n-C140 + 4 phosphatidylethanolamine-dihexadec-9enoyl-n-C161 + 3 phosphatidylethanolamine-dioctadec-11-enoyl-n-C181 + 2 phosphatidylethanolamine-dioctadecanoyl-n-C180 <=> 2 Membrane phosphatidylethanolamine mixture in the periplasm. membrane phosphatidylethanolamine composition based on http://www.biomedcentral.com/1752-0509/3/38, no gene assigned.
- 76 Phosphatidylglycerol-dihexadecanoyl-n-C160 + 14 Phosphatidylglycerol-ditetradecanoyl-n-C140 + 4 Phosphatidylglycerol-dihexadec-9-enoyl-n-C161 + 3 Phosphatidylglycerol-dioctadec-11-enoyl-n-C181 + 2 Phosphatidylglycerol-dioctadecanoyl-n-C180 <=> 2 Membrane phosphatidylglycerol mixture in the periplasm. membrane phosphatidylglycerol composition based on http://www.biomedcentral.com/1752-0509/3/38, no gene assigned.
- 76 cardiolipin-tetrahexadecanoyl-n-C160 + 14 cardiolipin-tetratetradecanoyl-n-C140 + 4 cardiolipin-tetrahexadec-9-enoyl-n-C161 + 3 cardiolipin-tetraoctadec-11-enoyl-n-C181 + 2 cardiolipin-tetraoctadecanoyl-n-C180 <=> 2 Membrane cardiolipin mixture in the periplasm. membrane cardiolipin composition based on http://www.biomedcentral.com/1752-0509/3/38, no gene assigned.
- 76 1-2-dihexadecanoyl-sn-glycerol-3-phosphate + 14 1-2-ditetradecanoyl-sn-glycerol-3-phosphate + 4 1-2-dihexadec-9-enoyl-sn-glycerol-3-phosphate + 3 1-2-dioctadec-11-enoyl-sn-glycerol-3-phosphate + 2 1-2-dioctadecanoyl-sn-glycerol-3-phosphate <=> 2 Membrane phosphatidate mixture in the periplasm. membrane phosphatidate composition based on http://www.biomedcentral.com/1752-0509/3/38, no gene assigned.
- 76 phosphatidylserine-dihexadecanoyl-n-C160 [cytosol] + 14 phosphatidylserine-ditetradecanoyl-n-C140 [cytosol] + 4 phosphatidylserine-dihexadec-9-enoyl-n-C161 [cytosol] + 3 phosphatidylserine-dioctadec-11-enoyl-n-C181 [cytosol] + 2 phosphatidylserine-dioctadecanoyl-n-C180 [cytosol] <=> 2 Membrane phosphatidylserine mixture [periplasm]. membrane phosphatidylserine composition based on http://www.biomedcentral.com/1752-0509/3/38, no gene assigned.
- 76 1-2-Diacyl-sn-glycerol-dihexadecanoyl-n-C160 + 14 1-2-Diacyl-sn-glycerol-ditetradecanoyl-n-C140 + 4 1-2-Diacyl-sn-glycerol-dihexadec-9-enoyl-n-C161 + 3 1-2-Diacyl-sn-glycerol-dioctadec-11-enoyl-n-C181 + 2 1-2-Diacyl-sn-glycerol-dioctadecanoyl-n-C180 <=> 2 Membrane 1,2-diacylglycerol mixture in the periplasm. membrane 1-2-diacylglycerol composition based on http://www.biomedcentral.com/1752-0509/3/38, no gene assigned.